ABC transporter in Pseudomonas aeruginosa PAO1 (part 5 of 6)
Subsystem of genome-scale metabolic model for Pseudomonas aeruginosa PAO1 (medeirosfilho1/Integration-paeruginosa), a genome-scale metabolic model of Pseudomonas aeruginosa PAO1. It holds 197 reactions and 229 genes.

134. Pseudomonasaeruginosa LPS G1 export via ABC system (cytoplasm to periplasm)||modified Lipid A|GlcNI-C2-C12:0|GlcNI-C3-C10:0|GlcNII-C2prime-C12:0-secondary-C12:0|GlcNII-C3prime-C10:0|no AraN[p]
   H2O [cytosol] + ATP [cytosol] + Pseudomonas aeruginosa LPS core precursor 6 + KDO2-lipidA||modified Lipid A|GlcNI-C2-C12:0|GlcNI-C3-C10:0|GlcNII-C2prime-C12:0-secondary-C12:0|GlcNII-C3prime-C10:0|no AraN [cytosol] => ADP [cytosol] + Phosphate [cytosol] + H+ [cytosol] + Pseudomonas aeruginosa LPS - glycoform1||modified Lipid A|GlcNI-C2-C12:0|GlcNI-C3-C10:0|GlcNII-C2prime-C12:0-secondary-C12:0|GlcNII-C3prime-C10:0|no AraN [periplasm]
   Genes: msbA
   Note: PROTEIN_ASSOCIATION: MsbA
PROTEIN_CLASS: 3.6.3.-
SOURCE: Curation
DGR: null
DGR_ERROR: null
KEGG: null
METACYC: null
BIGG: null
IMO1056: null
KEGG_PATHWAY: null
METACYC_PATHWAY: null
MODELSEED_PATHWAY: null
REFERENCES: null

135. Pseudomonasaeruginosa LPS G1 export via ABC system (cytoplasm to periplasm)||modified Lipid A|GlcNI-C2-C12:0-secondary-C12:0|GlcNI-C3-C10:0|GlcNII-C2prime-C12:0-secondary-C12:0|GlcNII-C3prime-C10:0|no AraN[p]
   H2O [cytosol] + ATP [cytosol] + Pseudomonas aeruginosa LPS core precursor 6 + KDO2-lipidA||modified Lipid A|GlcNI-C2-C12:0-secondary-C12:0|GlcNI-C3-C10:0|GlcNII-C2prime-C12:0-secondary-C12:0|GlcNII-C3prime-C10:0|no AraN [cytosol] => ADP [cytosol] + Phosphate [cytosol] + H+ [cytosol] + Pseudomonas aeruginosa LPS - glycoform1||modified Lipid A|GlcNI-C2-C12:0-secondary-C12:0|GlcNI-C3-C10:0|GlcNII-C2prime-C12:0-secondary-C12:0|GlcNII-C3prime-C10:0|no AraN [periplasm]
   Genes: msbA
   Note: PROTEIN_ASSOCIATION: MsbA
PROTEIN_CLASS: 3.6.3.-
SOURCE: Curation
DGR: null
DGR_ERROR: null
KEGG: null
METACYC: null
BIGG: null
IMO1056: null
KEGG_PATHWAY: null
METACYC_PATHWAY: null
MODELSEED_PATHWAY: null
REFERENCES: null

136. Pseudomonasaeruginosa LPS G1 export via ABC system (cytoplasm to periplasm)||modified Lipid A|GlcNI-C2-C12:0-secondary-C12:0(2-OH)|GlcNI-C3-C10:0|GlcNII-C2prime-C12:0|GlcNII-C3prime-C10:0|no AraN[p]
   H2O [cytosol] + ATP [cytosol] + Pseudomonas aeruginosa LPS core precursor 6 + KDO2-lipidA||modified Lipid A|GlcNI-C2-C12:0-secondary-C12:0(2-OH)|GlcNI-C3-C10:0|GlcNII-C2prime-C12:0|GlcNII-C3prime-C10:0|no AraN [cytosol] => ADP [cytosol] + Phosphate [cytosol] + H+ [cytosol] + Pseudomonas aeruginosa LPS - glycoform1||modified Lipid A|GlcNI-C2-C12:0-secondary-C12:0(2-OH)|GlcNI-C3-C10:0|GlcNII-C2prime-C12:0|GlcNII-C3prime-C10:0|no AraN [periplasm]
   Genes: msbA
   Note: PROTEIN_ASSOCIATION: MsbA
PROTEIN_CLASS: 3.6.3.-
SOURCE: Curation
DGR: null
DGR_ERROR: null
KEGG: null
METACYC: null
BIGG: null
IMO1056: null
KEGG_PATHWAY: null
METACYC_PATHWAY: null
MODELSEED_PATHWAY: null
REFERENCES: null

137. Pseudomonasaeruginosa LPS G1 export via ABC system (cytoplasm to periplasm)||modified Lipid A|GlcNI-C2-C12:0|GlcNI-C3-C10:0|GlcNII-C2prime-C12:0-secondary-C12:0(2-OH)|GlcNII-C3prime-C10:0|no AraN[p]
   H2O [cytosol] + ATP [cytosol] + Pseudomonas aeruginosa LPS core precursor 6 + KDO2-lipidA||modified Lipid A|GlcNI-C2-C12:0|GlcNI-C3-C10:0|GlcNII-C2prime-C12:0-secondary-C12:0(2-OH)|GlcNII-C3prime-C10:0|no AraN [cytosol] => ADP [cytosol] + Phosphate [cytosol] + H+ [cytosol] + Pseudomonas aeruginosa LPS - glycoform1||modified Lipid A|GlcNI-C2-C12:0|GlcNI-C3-C10:0|GlcNII-C2prime-C12:0-secondary-C12:0(2-OH)|GlcNII-C3prime-C10:0|no AraN [periplasm]
   Genes: msbA
   Note: PROTEIN_ASSOCIATION: MsbA
PROTEIN_CLASS: 3.6.3.-
SOURCE: Curation
DGR: null
DGR_ERROR: null
KEGG: null
METACYC: null
BIGG: null
IMO1056: null
KEGG_PATHWAY: null
METACYC_PATHWAY: null
MODELSEED_PATHWAY: null
REFERENCES: null

138. Pseudomonasaeruginosa LPS G1 export via ABC system (cytoplasm to periplasm)||modified Lipid A|GlcNI-C2-C12:0-secondary-C12:0(2-OH)|GlcNI-C3-C10:0|GlcNII-C2prime-C12:0-secondary-C12:0|GlcNII-C3prime-C10:0|no AraN[p]
   H2O [cytosol] + ATP [cytosol] + Pseudomonas aeruginosa LPS core precursor 6 + KDO2-lipidA||modified Lipid A|GlcNI-C2-C12:0-secondary-C12:0(2-OH)|GlcNI-C3-C10:0|GlcNII-C2prime-C12:0-secondary-C12:0|GlcNII-C3prime-C10:0|no AraN [cytosol] => ADP [cytosol] + Phosphate [cytosol] + H+ [cytosol] + Pseudomonas aeruginosa LPS - glycoform1||modified Lipid A|GlcNI-C2-C12:0-secondary-C12:0(2-OH)|GlcNI-C3-C10:0|GlcNII-C2prime-C12:0-secondary-C12:0|GlcNII-C3prime-C10:0|no AraN [periplasm]
   Genes: msbA
   Note: PROTEIN_ASSOCIATION: MsbA
PROTEIN_CLASS: 3.6.3.-
SOURCE: Curation
DGR: null
DGR_ERROR: null
KEGG: null
METACYC: null
BIGG: null
IMO1056: null
KEGG_PATHWAY: null
METACYC_PATHWAY: null
MODELSEED_PATHWAY: null
REFERENCES: null

139. Pseudomonasaeruginosa LPS G1 export via ABC system (cytoplasm to periplasm)||modified Lipid A|GlcNI-C2-C12:0-secondary-C12:0|GlcNI-C3-C10:0|GlcNII-C2prime-C12:0|GlcNII-C3prime-C10:0|no AraN[p]
   H2O [cytosol] + ATP [cytosol] + Pseudomonas aeruginosa LPS core precursor 6 + KDO2-lipidA||modified Lipid A|GlcNI-C2-C12:0-secondary-C12:0|GlcNI-C3-C10:0|GlcNII-C2prime-C12:0|GlcNII-C3prime-C10:0|no AraN [cytosol] => ADP [cytosol] + Phosphate [cytosol] + H+ [cytosol] + Pseudomonas aeruginosa LPS - glycoform1||modified Lipid A|GlcNI-C2-C12:0-secondary-C12:0|GlcNI-C3-C10:0|GlcNII-C2prime-C12:0|GlcNII-C3prime-C10:0|no AraN [periplasm]
   Genes: msbA
   Note: PROTEIN_ASSOCIATION: MsbA
PROTEIN_CLASS: 3.6.3.-
SOURCE: Curation
DGR: null
DGR_ERROR: null
KEGG: null
METACYC: null
BIGG: null
IMO1056: null
KEGG_PATHWAY: null
METACYC_PATHWAY: null
MODELSEED_PATHWAY: null
REFERENCES: null

140. Pseudomonasaeruginosa LPS G1 export via ABC system (cytoplasm to periplasm)||modified Lipid A|GlcNI-C2-C12:0|GlcNI-C3-C10:0|GlcNII-C2prime-C12:0|GlcNII-C3prime-C10:0|no AraN[p]
   H2O [cytosol] + ATP [cytosol] + Pseudomonas aeruginosa LPS core precursor 6 + KDO2-lipidA||modified Lipid A|GlcNI-C2-C12:0|GlcNI-C3-C10:0|GlcNII-C2prime-C12:0|GlcNII-C3prime-C10:0|no AraN [cytosol] => ADP [cytosol] + Phosphate [cytosol] + H+ [cytosol] + Pseudomonas aeruginosa LPS - glycoform1||modified Lipid A|GlcNI-C2-C12:0|GlcNI-C3-C10:0|GlcNII-C2prime-C12:0|GlcNII-C3prime-C10:0|no AraN [periplasm]
   Genes: msbA
   Note: PROTEIN_ASSOCIATION: MsbA
PROTEIN_CLASS: 3.6.3.-
SOURCE: Curation
DGR: null
DGR_ERROR: null
KEGG: null
METACYC: null
BIGG: null
IMO1056: null
KEGG_PATHWAY: null
METACYC_PATHWAY: null
MODELSEED_PATHWAY: null
REFERENCES: null

141. Pseudomonasaeruginosa LPS G1 export via ABC system (cytoplasm to periplasm)||modified Lipid A|GlcNI-C2-C12:0-secondary-C12:0(2-OH)|GlcNI-C3-C10:0|GlcNII-C2prime-C12:0-secondary-C12:0(2-OH)|GlcNII-C3prime-C10:0|no AraN[p]
   H2O [cytosol] + ATP [cytosol] + Pseudomonas aeruginosa LPS core precursor 6 + KDO2-lipidA||modified Lipid A|GlcNI-C2-C12:0-secondary-C12:0(2-OH)|GlcNI-C3-C10:0|GlcNII-C2prime-C12:0-secondary-C12:0(2-OH)|GlcNII-C3prime-C10:0|no AraN [cytosol] => ADP [cytosol] + Phosphate [cytosol] + H+ [cytosol] + Pseudomonas aeruginosa LPS - glycoform1||modified Lipid A|GlcNI-C2-C12:0-secondary-C12:0(2-OH)|GlcNI-C3-C10:0|GlcNII-C2prime-C12:0-secondary-C12:0(2-OH)|GlcNII-C3prime-C10:0|no AraN [periplasm]
   Genes: msbA
   Note: PROTEIN_ASSOCIATION: MsbA
PROTEIN_CLASS: 3.6.3.-
SOURCE: Curation
DGR: null
DGR_ERROR: null
KEGG: null
METACYC: null
BIGG: null
IMO1056: null
KEGG_PATHWAY: null
METACYC_PATHWAY: null
MODELSEED_PATHWAY: null
REFERENCES: null

142. Phosphatidylcholine export via ABC system (n-C18:0) (cytoplasm to periplasm)
   H2O [cytosol] + ATP [cytosol] + 1,2-Dioctadecanoyl-sn-glycero-3-phosphocholine [cytosol] => ADP [cytosol] + Phosphate [cytosol] + H+ [cytosol] + 1,2-Dioctadecanoyl-sn-glycero-3-phosphocholine [periplasm]
   Genes: msbA
   Note: PROTEIN_ASSOCIATION: MsbA
PROTEIN_CLASS: 3.6.3.-
SOURCE: Curation
DGR: null
DGR_ERROR: null
KEGG: null
METACYC: null
BIGG: null
IMO1056: null
KEGG_PATHWAY: null
METACYC_PATHWAY: null
MODELSEED_PATHWAY: null
REFERENCES: null

143. Phosphatidylcholine export via ABC system (n-C12:0) (cytoplasm to periplasm)
   H2O [cytosol] + ATP [cytosol] + 1,2-Didodecanoyl-sn-glycero-3-phosphocholine [cytosol] => ADP [cytosol] + Phosphate [cytosol] + H+ [cytosol] + 1,2-Didodecanoyl-sn-glycero-3-phosphocholine [periplasm]
   Genes: msbA
   Note: PROTEIN_ASSOCIATION: MsbA
PROTEIN_CLASS: 3.6.3.-
SOURCE: Curation
DGR: null
DGR_ERROR: null
KEGG: null
METACYC: null
BIGG: null
IMO1056: null
KEGG_PATHWAY: null
METACYC_PATHWAY: null
MODELSEED_PATHWAY: null
REFERENCES: null

144. Phosphatidylcholine export via ABC system (n-C14:0) (cytoplasm to periplasm)
   H2O [cytosol] + ATP [cytosol] + 1,2-Ditetradecanoyl-sn-glycero-3-phosphocholine [cytosol] => ADP [cytosol] + Phosphate [cytosol] + H+ [cytosol] + 1,2-Ditetradecanoyl-sn-glycero-3-phosphocholine [periplasm]
   Genes: msbA
   Note: PROTEIN_ASSOCIATION: MsbA
PROTEIN_CLASS: 3.6.3.-
SOURCE: Curation
DGR: null
DGR_ERROR: null
KEGG: null
METACYC: null
BIGG: null
IMO1056: null
KEGG_PATHWAY: null
METACYC_PATHWAY: null
MODELSEED_PATHWAY: null
REFERENCES: null

145. Phosphatidylcholine export via ABC system (n-C16:0) (cytoplasm to periplasm)
   H2O [cytosol] + ATP [cytosol] + 1,2-Dihexadecanoyl-sn-glycero-3-phosphocholine [cytosol] => ADP [cytosol] + Phosphate [cytosol] + H+ [cytosol] + 1,2-Dihexadecanoyl-sn-glycero-3-phosphocholine [periplasm]
   Genes: msbA
   Note: PROTEIN_ASSOCIATION: MsbA
PROTEIN_CLASS: 3.6.3.-
SOURCE: Curation
DGR: null
DGR_ERROR: null
KEGG: null
METACYC: null
BIGG: null
IMO1056: null
KEGG_PATHWAY: null
METACYC_PATHWAY: null
MODELSEED_PATHWAY: null
REFERENCES: null

146. Phosphatidylcholine export via ABC system (n-C14:1) (cytoplasm to periplasm)
   H2O [cytosol] + ATP [cytosol] + 1,2-Ditetradec-7-enoyl-sn-glycero-3-phosphocholine [cytosol] => ADP [cytosol] + Phosphate [cytosol] + H+ [cytosol] + 1,2-Ditetradec-7-enoyl-sn-glycero-3-phosphocholine [periplasm]
   Genes: msbA
   Note: PROTEIN_ASSOCIATION: MsbA
PROTEIN_CLASS: 3.6.3.-
SOURCE: Curation
DGR: null
DGR_ERROR: null
KEGG: null
METACYC: null
BIGG: null
IMO1056: null
KEGG_PATHWAY: null
METACYC_PATHWAY: null
MODELSEED_PATHWAY: null
REFERENCES: null

147. Phosphatidylcholine export via ABC system (n-C16:1) (cytoplasm to periplasm)
   H2O [cytosol] + ATP [cytosol] + 1,2-Dihexadec-9-enoyl-sn-glycero-3-phosphocholine [cytosol] => ADP [cytosol] + Phosphate [cytosol] + H+ [cytosol] + 1,2-Dihexadec-9-enoyl-sn-glycero-3-phosphocholine [periplasm]
   Genes: msbA
   Note: PROTEIN_ASSOCIATION: MsbA
PROTEIN_CLASS: 3.6.3.-
SOURCE: Curation
DGR: null
DGR_ERROR: null
KEGG: null
METACYC: null
BIGG: null
IMO1056: null
KEGG_PATHWAY: null
METACYC_PATHWAY: null
MODELSEED_PATHWAY: null
REFERENCES: null

148. Phosphatidylcholine export via ABC system (n-C18:1) (cytoplasm to periplasm)
   H2O [cytosol] + ATP [cytosol] + 1,2-Dioctadec-11-enoyl-sn-glycero-3-phosphocholine [cytosol] => ADP [cytosol] + Phosphate [cytosol] + H+ [cytosol] + 1,2-Dioctadec-11-enoyl-sn-glycero-3-phosphocholine [periplasm]
   Genes: msbA
   Note: PROTEIN_ASSOCIATION: MsbA
PROTEIN_CLASS: 3.6.3.-
SOURCE: Curation
DGR: null
DGR_ERROR: null
KEGG: null
METACYC: null
BIGG: null
IMO1056: null
KEGG_PATHWAY: null
METACYC_PATHWAY: null
MODELSEED_PATHWAY: null
REFERENCES: null

149. Allophanate import via ABC system (periplasm to cytoplasm, irreversible)
   H2O [cytosol] + ATP [cytosol] + Allophanate [periplasm] => ADP [cytosol] + Phosphate [cytosol] + H+ [cytosol] + Allophanate [cytosol]
   Note: PROTEIN_ASSOCIATION: null
PROTEIN_CLASS: null
SOURCE: Curation
DGR: null
DGR_ERROR: null
KEGG: null
METACYC: null
BIGG: null
IMO1056: null
KEGG_PATHWAY: null
METACYC_PATHWAY: null
MODELSEED_PATHWAY: null
REFERENCES: null

150. Cyanate transport via proton symport (periplasm to cytoplasm, irreversible)
   H2O [cytosol] + ATP [cytosol] + Cyanate [periplasm] => ADP [cytosol] + Phosphate [cytosol] + H+ [cytosol] + Cyanate [cytosol]
   Genes: (PA0273) or (PA1626) or (PA2500)
   Note: PROTEIN_ASSOCIATION: PA0273 or PA1626 or PA2500
PROTEIN_CLASS: 2.A.1
SOURCE: Curation
DGR: null
DGR_ERROR: null
KEGG: null
METACYC: null
BIGG: null
IMO1056: null
KEGG_PATHWAY: null
METACYC_PATHWAY: null
MODELSEED_PATHWAY: null
REFERENCES: null

151. Chitobiose transport via ABC system (periplasm to cytoplasm, irreversible)
   H2O [cytosol] + ATP [cytosol] + Chitobiose [periplasm] => ADP [cytosol] + Phosphate [cytosol] + H+ [cytosol] + Chitobiose [cytosol]
   Note: PROTEIN_ASSOCIATION: null
PROTEIN_CLASS: null
SOURCE: Curation
DGR: null
DGR_ERROR: null
KEGG: null
METACYC: null
BIGG: null
IMO1056: null
KEGG_PATHWAY: null
METACYC_PATHWAY: null
MODELSEED_PATHWAY: null
REFERENCES: null

152. Pseudouridine transport via ABC system (periplasm to cytoplasm, irreversible)
   H2O [cytosol] + ATP [cytosol] + Pseudouridine [periplasm] => ADP [cytosol] + Phosphate [cytosol] + H+ [cytosol] + Pseudouridine [cytosol]
   Note: PROTEIN_ASSOCIATION: null
PROTEIN_CLASS: null
SOURCE: Curation
DGR: null
DGR_ERROR: null
KEGG: null
METACYC: null
BIGG: null
IMO1056: null
KEGG_PATHWAY: null
METACYC_PATHWAY: null
MODELSEED_PATHWAY: null
REFERENCES: null

153. Benzoylformate transport via ABC system (periplasm to cytoplasm, irreversible)
   H2O [cytosol] + ATP [cytosol] + Benzoylformate [periplasm] => ADP [cytosol] + Phosphate [cytosol] + H+ [cytosol] + Benzoylformate [cytosol]
   Note: PROTEIN_ASSOCIATION: null
PROTEIN_CLASS: null
SOURCE: Curation
DGR: null
DGR_ERROR: null
KEGG: null
METACYC: null
BIGG: null
IMO1056: null
KEGG_PATHWAY: null
METACYC_PATHWAY: null
MODELSEED_PATHWAY: null
REFERENCES: null

154. 5-Methylcytosine transport via ABC system (periplasm to cytoplasm, reversible)
   H2O [cytosol] + ATP [cytosol] + 5-Methylcytosine [periplasm] => ADP [cytosol] + Phosphate [cytosol] + H+ [cytosol] + 5-Methylcytosine [cytosol]
   Note: PROTEIN_ASSOCIATION: null
PROTEIN_CLASS: null
SOURCE: Curation
DGR: null
DGR_ERROR: null
KEGG: null
METACYC: null
BIGG: null
IMO1056: null
KEGG_PATHWAY: null
METACYC_PATHWAY: null
MODELSEED_PATHWAY: null
REFERENCES: null

155. 4-Guanidinobutanamide transport via ABC system (periplasm to cytoplasm, irreversible)
   H2O [cytosol] + ATP [cytosol] + 4-Guanidinobutanamide [periplasm] => ADP [cytosol] + Phosphate [cytosol] + H+ [cytosol] + 4-Guanidinobutanamide [cytosol]
   Note: PROTEIN_ASSOCIATION: null
PROTEIN_CLASS: null
SOURCE: Curation
DGR: null
DGR_ERROR: null
KEGG: null
METACYC: null
BIGG: null
IMO1056: null
KEGG_PATHWAY: null
METACYC_PATHWAY: null
MODELSEED_PATHWAY: null
REFERENCES: null

156. 4-Nitrophenyl phosphate transport via ABC system (periplasm to cytoplasm, irreversible)
   H2O [cytosol] + ATP [cytosol] + 4-Nitrophenyl phosphate [periplasm] => ADP [cytosol] + Phosphate [cytosol] + H+ [cytosol] + 4-Nitrophenyl phosphate [cytosol]
   Note: PROTEIN_ASSOCIATION: null
PROTEIN_CLASS: null
SOURCE: Curation
DGR: null
DGR_ERROR: null
KEGG: null
METACYC: null
BIGG: null
IMO1056: null
KEGG_PATHWAY: null
METACYC_PATHWAY: null
MODELSEED_PATHWAY: null
REFERENCES: null

157. Benzamide transport via ABC system (periplasm to cytoplasm, irreversible)
   H2O [cytosol] + ATP [cytosol] + Benzamide [periplasm] => ADP [cytosol] + Phosphate [cytosol] + H+ [cytosol] + Benzamide [cytosol]
   Note: PROTEIN_ASSOCIATION: null
PROTEIN_CLASS: null
SOURCE: Curation
DGR: null
DGR_ERROR: null
KEGG: null
METACYC: null
BIGG: null
IMO1056: null
KEGG_PATHWAY: null
METACYC_PATHWAY: null
MODELSEED_PATHWAY: null
REFERENCES: null

158. Niacin transport via ABC system (periplasm to cytoplasm, irreversible)
   H2O [cytosol] + ATP [cytosol] + Niacin [periplasm] => ADP [cytosol] + Phosphate [cytosol] + H+ [cytosol] + Niacin [cytosol]
   Note: PROTEIN_ASSOCIATION: null
PROTEIN_CLASS: null
SOURCE: Curation
DGR: null
DGR_ERROR: null
KEGG: null
METACYC: null
BIGG: null
IMO1056: null
KEGG_PATHWAY: null
METACYC_PATHWAY: null
MODELSEED_PATHWAY: null
REFERENCES: null

159. Phosphatidate export via ABC system (iso-C17:0, periplasm) (cytoplasm to periplasm)
   H2O [cytosol] + ATP [cytosol] + 1,2-diisoheptadecanoyl-sn-glycerol 3-phosphate [cytosol] => ADP [cytosol] + Phosphate [cytosol] + H+ [cytosol] + 1,2-diisoheptadecanoyl-sn-glycerol 3-phosphate [periplasm]
   Genes: msbA
   Note: PROTEIN_ASSOCIATION: MsbA
PROTEIN_CLASS: 3.6.3.-
SOURCE: Curation
DGR: null
DGR_ERROR: null
KEGG: null
METACYC: null
BIGG: null
IMO1056: null
KEGG_PATHWAY: null
METACYC_PATHWAY: null
MODELSEED_PATHWAY: null
REFERENCES: null

160. Phosphatidylcholine export via ABC system (iso-C17:0) (cytoplasm to periplasm)
   H2O [cytosol] + ATP [cytosol] + Phospatidylcholine 15-Methylhexadecanoyl [cytosol] => ADP [cytosol] + Phosphate [cytosol] + H+ [cytosol] + Phospatidylcholine 15-Methylhexadecanoyl [periplasm]
   Genes: msbA
   Note: PROTEIN_ASSOCIATION: MsbA
PROTEIN_CLASS: 3.6.3.-
SOURCE: Curation
DGR: null
DGR_ERROR: null
KEGG: null
METACYC: null
BIGG: null
IMO1056: null
KEGG_PATHWAY: null
METACYC_PATHWAY: null
MODELSEED_PATHWAY: null
REFERENCES: null

161. Phosphatidylethanolamine export via ABC system (iso-C17:0) (cytoplasm to periplasm)
   H2O [cytosol] + ATP [cytosol] + Diisoheptadecanoylphosphatidylethanolamine [cytosol] => ADP [cytosol] + Phosphate [cytosol] + H+ [cytosol] + Diisoheptadecanoylphosphatidylethanolamine [periplasm]
   Genes: msbA
   Note: PROTEIN_ASSOCIATION: MsbA
PROTEIN_CLASS: 3.6.3.-
SOURCE: Curation
DGR: null
DGR_ERROR: null
KEGG: null
METACYC: null
BIGG: null
IMO1056: null
KEGG_PATHWAY: null
METACYC_PATHWAY: null
MODELSEED_PATHWAY: null
REFERENCES: null

162. Phosphatidylglycerol export via ABC system (iso-C17:0) (cytoplasm to periplasm)
   H2O [cytosol] + ATP [cytosol] + Diisoheptadecanoylphosphatidylglycerol [cytosol] => ADP [cytosol] + Phosphate [cytosol] + H+ [cytosol] + Diisoheptadecanoylphosphatidylglycerol [periplasm]
   Genes: msbA
   Note: PROTEIN_ASSOCIATION: MsbA
PROTEIN_CLASS: 3.6.3.-
SOURCE: Curation
DGR: null
DGR_ERROR: null
KEGG: null
METACYC: null
BIGG: null
IMO1056: null
KEGG_PATHWAY: null
METACYC_PATHWAY: null
MODELSEED_PATHWAY: null
REFERENCES: null

163. Phosphatidylglycerophosphate export via ABC system (iso-C17:0) (cytoplasm to periplasm)
   H2O [cytosol] + ATP [cytosol] + Diisoheptadecanoylphosphatidylglycerophosphate [cytosol] => ADP [cytosol] + Phosphate [cytosol] + H+ [cytosol] + Diisoheptadecanoylphosphatidylglycerophosphate [periplasm]
   Genes: msbA
   Note: PROTEIN_ASSOCIATION: MsbA
PROTEIN_CLASS: 3.6.3.-
SOURCE: Curation
DGR: null
DGR_ERROR: null
KEGG: null
METACYC: null
BIGG: null
IMO1056: null
KEGG_PATHWAY: null
METACYC_PATHWAY: null
MODELSEED_PATHWAY: null
REFERENCES: null

164. Phosphatidate export via ABC system (iso-n14:0, periplasm) (cytoplasm to periplasm)
   H2O [cytosol] + ATP [cytosol] + 1,2-diisotetradecanoyl-sn-glycerol 3-phosphate [cytosol] => ADP [cytosol] + Phosphate [cytosol] + H+ [cytosol] + 1,2-diisotetradecanoyl-sn-glycerol 3-phosphate [periplasm]
   Genes: msbA
   Note: PROTEIN_ASSOCIATION: MsbA
PROTEIN_CLASS: 3.6.3.-
SOURCE: Curation
DGR: null
DGR_ERROR: null
KEGG: null
METACYC: null
BIGG: null
IMO1056: null
KEGG_PATHWAY: null
METACYC_PATHWAY: null
MODELSEED_PATHWAY: null
REFERENCES: null

165. Phosphatidylethanolamine export via ABC system (iso-n14:0) (cytoplasm to periplasm)
   H2O [cytosol] + ATP [cytosol] + Diisotetradecanoylphosphatidylethanolamine [cytosol] => ADP [cytosol] + Phosphate [cytosol] + H+ [cytosol] + Diisotetradecanoylphosphatidylethanolamine [periplasm]
   Genes: msbA
   Note: PROTEIN_ASSOCIATION: MsbA
PROTEIN_CLASS: 3.6.3.-
SOURCE: Curation
DGR: null
DGR_ERROR: null
KEGG: null
METACYC: null
BIGG: null
IMO1056: null
KEGG_PATHWAY: null
METACYC_PATHWAY: null
MODELSEED_PATHWAY: null
REFERENCES: null

166. Phosphatidylglycerol export via ABC system (iso-n14:0) (cytoplasm to periplasm)
   H2O [cytosol] + ATP [cytosol] + Diisotetradecanoylphosphatidylglycerol [cytosol] => ADP [cytosol] + Phosphate [cytosol] + H+ [cytosol] + Diisotetradecanoylphosphatidylglycerol [periplasm]
   Genes: msbA
   Note: PROTEIN_ASSOCIATION: MsbA
PROTEIN_CLASS: 3.6.3.-
SOURCE: Curation
DGR: null
DGR_ERROR: null
KEGG: null
METACYC: null
BIGG: null
IMO1056: null
KEGG_PATHWAY: null
METACYC_PATHWAY: null
MODELSEED_PATHWAY: null
REFERENCES: null

167. Phosphatidylglycerophosphate export via ABC system (iso-n14:0) (cytoplasm to periplasm)
   H2O [cytosol] + ATP [cytosol] + Diisotetradecanoylphosphatidylglycerophosphate [cytosol] => ADP [cytosol] + Phosphate [cytosol] + H+ [cytosol] + Diisotetradecanoylphosphatidylglycerophosphate [periplasm]
   Genes: msbA
   Note: PROTEIN_ASSOCIATION: MsbA
PROTEIN_CLASS: 3.6.3.-
SOURCE: Curation
DGR: null
DGR_ERROR: null
KEGG: null
METACYC: null
BIGG: null
IMO1056: null
KEGG_PATHWAY: null
METACYC_PATHWAY: null
MODELSEED_PATHWAY: null
REFERENCES: null

168. Phosphatidylcholine export via ABC system (iso-n14:0) (cytoplasm to periplasm)
   H2O [cytosol] + ATP [cytosol] + Phospatidylcholine 12-Methyltridecanoyl [cytosol] => ADP [cytosol] + Phosphate [cytosol] + H+ [cytosol] + Phospatidylcholine 12-Methyltridecanoyl [periplasm]
   Genes: msbA
   Note: PROTEIN_ASSOCIATION: MsbA
PROTEIN_CLASS: 3.6.3.-
SOURCE: Curation
DGR: null
DGR_ERROR: null
KEGG: null
METACYC: null
BIGG: null
IMO1056: null
KEGG_PATHWAY: null
METACYC_PATHWAY: null
MODELSEED_PATHWAY: null
REFERENCES: null

169. Phosphatidate export via ABC system (anteiso-n15:0, periplasm) (cytoplasm to periplasm)
   H2O [cytosol] + ATP [cytosol] + 1,2-dianteisopentadecanoyl-sn-glycerol 3-phosphate [cytosol] => ADP [cytosol] + Phosphate [cytosol] + H+ [cytosol] + 1,2-dianteisopentadecanoyl-sn-glycerol 3-phosphate [periplasm]
   Genes: msbA
   Note: PROTEIN_ASSOCIATION: MsbA
PROTEIN_CLASS: 3.6.3.-
SOURCE: Curation
DGR: null
DGR_ERROR: null
KEGG: null
METACYC: null
BIGG: null
IMO1056: null
KEGG_PATHWAY: null
METACYC_PATHWAY: null
MODELSEED_PATHWAY: null
REFERENCES: null

170. Phosphatidylethanolamine export via ABC system (anteiso-n15:0) (cytoplasm to periplasm)
   H2O [cytosol] + ATP [cytosol] + Dianteisopentadecanoylphosphatidylethanolamine [cytosol] => ADP [cytosol] + Phosphate [cytosol] + H+ [cytosol] + Dianteisopentadecanoylphosphatidylethanolamine [periplasm]
   Genes: msbA
   Note: PROTEIN_ASSOCIATION: MsbA
PROTEIN_CLASS: 3.6.3.-
SOURCE: Curation
DGR: null
DGR_ERROR: null
KEGG: null
METACYC: null
BIGG: null
IMO1056: null
KEGG_PATHWAY: null
METACYC_PATHWAY: null
MODELSEED_PATHWAY: null
REFERENCES: null

171. Phosphatidylglycerol export via ABC system (anteiso-n15:0) (cytoplasm to periplasm)
   H2O [cytosol] + ATP [cytosol] + Dianteisopentadecanoylphosphatidylglycerol [cytosol] => ADP [cytosol] + Phosphate [cytosol] + H+ [cytosol] + Dianteisopentadecanoylphosphatidylglycerol [periplasm]
   Genes: msbA
   Note: PROTEIN_ASSOCIATION: MsbA
PROTEIN_CLASS: 3.6.3.-
SOURCE: Curation
DGR: null
DGR_ERROR: null
KEGG: null
METACYC: null
BIGG: null
IMO1056: null
KEGG_PATHWAY: null
METACYC_PATHWAY: null
MODELSEED_PATHWAY: null
REFERENCES: null

172. Phosphatidylglycerophosphate export via ABC system (anteiso-n15:0) (cytoplasm to periplasm)
   H2O [cytosol] + ATP [cytosol] + Dianteisopentadecanoylphosphatidylglycerophosphate [cytosol] => ADP [cytosol] + Phosphate [cytosol] + H+ [cytosol] + Dianteisopentadecanoylphosphatidylglycerophosphate [periplasm]
   Genes: msbA
   Note: PROTEIN_ASSOCIATION: MsbA
PROTEIN_CLASS: 3.6.3.-
SOURCE: Curation
DGR: null
DGR_ERROR: null
KEGG: null
METACYC: null
BIGG: null
IMO1056: null
KEGG_PATHWAY: null
METACYC_PATHWAY: null
MODELSEED_PATHWAY: null
REFERENCES: null

173. Phosphatidylcholine export via ABC system (anteiso-n15:0) (cytoplasm to periplasm)
   H2O [cytosol] + ATP [cytosol] + Phospatidylcholine 12-Methyltetradecanoyl [cytosol] => ADP [cytosol] + Phosphate [cytosol] + H+ [cytosol] + Phospatidylcholine 12-Methyltetradecanoyl [periplasm]
   Genes: msbA
   Note: PROTEIN_ASSOCIATION: MsbA
PROTEIN_CLASS: 3.6.3.-
SOURCE: Curation
DGR: null
DGR_ERROR: null
KEGG: null
METACYC: null
BIGG: null
IMO1056: null
KEGG_PATHWAY: null
METACYC_PATHWAY: null
MODELSEED_PATHWAY: null
REFERENCES: null

174. Phosphatidate export via ABC system (iso-n15:0, periplasm) (cytoplasm to periplasm)
   H2O [cytosol] + ATP [cytosol] + 1,2-diisopentadecanoyl-sn-glycerol 3-phosphate [cytosol] => ADP [cytosol] + Phosphate [cytosol] + H+ [cytosol] + 1,2-diisopentadecanoyl-sn-glycerol 3-phosphate [periplasm]
   Genes: msbA
   Note: PROTEIN_ASSOCIATION: MsbA
PROTEIN_CLASS: 3.6.3.-
SOURCE: Curation
DGR: null
DGR_ERROR: null
KEGG: null
METACYC: null
BIGG: null
IMO1056: null
KEGG_PATHWAY: null
METACYC_PATHWAY: null
MODELSEED_PATHWAY: null
REFERENCES: null

175. Phosphatidylethanolamine export via ABC system (iso-n15:0) (cytoplasm to periplasm)
   H2O [cytosol] + ATP [cytosol] + Diisopentadecanoylphosphatidylethanolamine [cytosol] => ADP [cytosol] + Phosphate [cytosol] + H+ [cytosol] + Diisopentadecanoylphosphatidylethanolamine [periplasm]
   Genes: msbA
   Note: PROTEIN_ASSOCIATION: MsbA
PROTEIN_CLASS: 3.6.3.-
SOURCE: Curation
DGR: null
DGR_ERROR: null
KEGG: null
METACYC: null
BIGG: null
IMO1056: null
KEGG_PATHWAY: null
METACYC_PATHWAY: null
MODELSEED_PATHWAY: null
REFERENCES: null

176. Phosphatidylglycerol export via ABC system (iso-n15:0) (cytoplasm to periplasm)
   H2O [cytosol] + ATP [cytosol] + Diisopentadecanoylphosphatidylglycerol [cytosol] => ADP [cytosol] + Phosphate [cytosol] + H+ [cytosol] + Diisopentadecanoylphosphatidylglycerol [periplasm]
   Genes: msbA
   Note: PROTEIN_ASSOCIATION: MsbA
PROTEIN_CLASS: 3.6.3.-
SOURCE: Curation
DGR: null
DGR_ERROR: null
KEGG: null
METACYC: null
BIGG: null
IMO1056: null
KEGG_PATHWAY: null
METACYC_PATHWAY: null
MODELSEED_PATHWAY: null
REFERENCES: null

177. Phosphatidylglycerophosphate export via ABC system (iso-n15:0) (cytoplasm to periplasm)
   H2O [cytosol] + ATP [cytosol] + Diisopentadecanoylphosphatidylglycerophosphate [cytosol] => ADP [cytosol] + Phosphate [cytosol] + H+ [cytosol] + Diisopentadecanoylphosphatidylglycerophosphate [periplasm]
   Genes: msbA
   Note: PROTEIN_ASSOCIATION: MsbA
PROTEIN_CLASS: 3.6.3.-
SOURCE: Curation
DGR: null
DGR_ERROR: null
KEGG: null
METACYC: null
BIGG: null
IMO1056: null
KEGG_PATHWAY: null
METACYC_PATHWAY: null
MODELSEED_PATHWAY: null
REFERENCES: null

178. Phosphatidylcholine export via ABC system (iso-n15:0) (cytoplasm to periplasm)
   H2O [cytosol] + ATP [cytosol] + Phospatidylcholine 13-Methyltetradecanoyl [cytosol] => ADP [cytosol] + Phosphate [cytosol] + H+ [cytosol] + Phospatidylcholine 13-Methyltetradecanoyl [periplasm]
   Genes: msbA
   Note: PROTEIN_ASSOCIATION: MsbA
PROTEIN_CLASS: 3.6.3.-
SOURCE: Curation
DGR: null
DGR_ERROR: null
KEGG: null
METACYC: null
BIGG: null
IMO1056: null
KEGG_PATHWAY: null
METACYC_PATHWAY: null
MODELSEED_PATHWAY: null
REFERENCES: null

179. Phosphatidate export via ABC system (iso-n16:0, periplasm) (cytoplasm to periplasm)
   H2O [cytosol] + ATP [cytosol] + 1,2-diisohexadecanoyl-sn-glycerol 3-phosphate [cytosol] => ADP [cytosol] + Phosphate [cytosol] + H+ [cytosol] + 1,2-diisohexadecanoyl-sn-glycerol 3-phosphate [periplasm]
   Genes: msbA
   Note: PROTEIN_ASSOCIATION: MsbA
PROTEIN_CLASS: 3.6.3.-
SOURCE: Curation
DGR: null
DGR_ERROR: null
KEGG: null
METACYC: null
BIGG: null
IMO1056: null
KEGG_PATHWAY: null
METACYC_PATHWAY: null
MODELSEED_PATHWAY: null
REFERENCES: null

180. Phosphatidylethanolamine export via ABC system (iso-n16:0) (cytoplasm to periplasm)
   H2O [cytosol] + ATP [cytosol] + Diisohexadecanoylphosphatidylethanolamine [cytosol] => ADP [cytosol] + Phosphate [cytosol] + H+ [cytosol] + Diisohexadecanoylphosphatidylethanolamine [periplasm]
   Genes: msbA
   Note: PROTEIN_ASSOCIATION: MsbA
PROTEIN_CLASS: 3.6.3.-
SOURCE: Curation
DGR: null
DGR_ERROR: null
KEGG: null
METACYC: null
BIGG: null
IMO1056: null
KEGG_PATHWAY: null
METACYC_PATHWAY: null
MODELSEED_PATHWAY: null
REFERENCES: null

181. Phosphatidylglycerol export via ABC system (iso-n16:0) (cytoplasm to periplasm)
   H2O [cytosol] + ATP [cytosol] + Diisohexadecanoylphosphatidylglycerol [cytosol] => ADP [cytosol] + Phosphate [cytosol] + H+ [cytosol] + Diisohexadecanoylphosphatidylglycerol [periplasm]
   Genes: msbA
   Note: PROTEIN_ASSOCIATION: MsbA
PROTEIN_CLASS: 3.6.3.-
SOURCE: Curation
DGR: null
DGR_ERROR: null
KEGG: null
METACYC: null
BIGG: null
IMO1056: null
KEGG_PATHWAY: null
METACYC_PATHWAY: null
MODELSEED_PATHWAY: null
REFERENCES: null

182. Phosphatidylglycerophosphate export via ABC system (iso-n16:0) (cytoplasm to periplasm)
   H2O [cytosol] + ATP [cytosol] + Diisohexadecanoylphosphatidylglycerophosphate [cytosol] => ADP [cytosol] + Phosphate [cytosol] + H+ [cytosol] + Diisohexadecanoylphosphatidylglycerophosphate [periplasm]
   Genes: msbA
   Note: PROTEIN_ASSOCIATION: MsbA
PROTEIN_CLASS: 3.6.3.-
SOURCE: Curation
DGR: null
DGR_ERROR: null
KEGG: null
METACYC: null
BIGG: null
IMO1056: null
KEGG_PATHWAY: null
METACYC_PATHWAY: null
MODELSEED_PATHWAY: null
REFERENCES: null

183. Phosphatidylcholine export via ABC system (iso-n16:0) (cytoplasm to periplasm)
   H2O [cytosol] + ATP [cytosol] + Phospatidylcholine 14-Methylpentadecanoyl [cytosol] => ADP [cytosol] + Phosphate [cytosol] + H+ [cytosol] + Phospatidylcholine 14-Methylpentadecanoyl [periplasm]
   Genes: msbA
   Note: PROTEIN_ASSOCIATION: MsbA
PROTEIN_CLASS: 3.6.3.-
SOURCE: Curation
DGR: null
DGR_ERROR: null
KEGG: null
METACYC: null
BIGG: null
IMO1056: null
KEGG_PATHWAY: null
METACYC_PATHWAY: null
MODELSEED_PATHWAY: null
REFERENCES: null

184. Phosphatidate export via ABC system (anteiso-n17:0, periplasm) (cytoplasm to periplasm)
   H2O [cytosol] + ATP [cytosol] + 1,2-dianteisoheptadecanoyl-sn-glycerol 3-phosphate [cytosol] => ADP [cytosol] + Phosphate [cytosol] + H+ [cytosol] + 1,2-dianteisoheptadecanoyl-sn-glycerol 3-phosphate [periplasm]
   Genes: msbA
   Note: PROTEIN_ASSOCIATION: MsbA
PROTEIN_CLASS: 3.6.3.-
SOURCE: Curation
DGR: null
DGR_ERROR: null
KEGG: null
METACYC: null
BIGG: null
IMO1056: null
KEGG_PATHWAY: null
METACYC_PATHWAY: null
MODELSEED_PATHWAY: null
REFERENCES: null

185. Phosphatidylethanolamine export via ABC system (anteiso-n17:0) (cytoplasm to periplasm)
   H2O [cytosol] + ATP [cytosol] + Dianteisoheptadecanoylphosphatidylethanolamine [cytosol] => ADP [cytosol] + Phosphate [cytosol] + H+ [cytosol] + Dianteisoheptadecanoylphosphatidylethanolamine [periplasm]
   Genes: msbA
   Note: PROTEIN_ASSOCIATION: MsbA
PROTEIN_CLASS: 3.6.3.-
SOURCE: Curation
DGR: null
DGR_ERROR: null
KEGG: null
METACYC: null
BIGG: null
IMO1056: null
KEGG_PATHWAY: null
METACYC_PATHWAY: null
MODELSEED_PATHWAY: null
REFERENCES: null

186. Phosphatidylglycerol export via ABC system (anteiso-n17:0) (cytoplasm to periplasm)
   H2O [cytosol] + ATP [cytosol] + Dianteisoheptadecanoylphosphatidylglycerol [cytosol] => ADP [cytosol] + Phosphate [cytosol] + H+ [cytosol] + Dianteisoheptadecanoylphosphatidylglycerol [periplasm]
   Genes: msbA
   Note: PROTEIN_ASSOCIATION: MsbA
PROTEIN_CLASS: 3.6.3.-
SOURCE: Curation
DGR: null
DGR_ERROR: null
KEGG: null
METACYC: null
BIGG: null
IMO1056: null
KEGG_PATHWAY: null
METACYC_PATHWAY: null
MODELSEED_PATHWAY: null
REFERENCES: null

187. Phosphatidylglycerophosphate export via ABC system (anteiso-n17:0) (cytoplasm to periplasm)
   H2O [cytosol] + ATP [cytosol] + Dianteisoheptadecanoylphosphatidylglycerophosphate [cytosol] => ADP [cytosol] + Phosphate [cytosol] + H+ [cytosol] + Dianteisoheptadecanoylphosphatidylglycerophosphate [periplasm]
   Genes: msbA
   Note: PROTEIN_ASSOCIATION: MsbA
PROTEIN_CLASS: 3.6.3.-
SOURCE: Curation
DGR: null
DGR_ERROR: null
KEGG: null
METACYC: null
BIGG: null
IMO1056: null
KEGG_PATHWAY: null
METACYC_PATHWAY: null
MODELSEED_PATHWAY: null
REFERENCES: null

188. Phosphatidylcholine export via ABC system (anteiso-n17:0) (cytoplasm to periplasm)
   H2O [cytosol] + ATP [cytosol] + Phospatidylcholine 14-Methylhexadecanoyl [cytosol] => ADP [cytosol] + Phosphate [cytosol] + H+ [cytosol] + Phospatidylcholine 14-Methylhexadecanoyl [periplasm]
   Genes: msbA
   Note: PROTEIN_ASSOCIATION: MsbA
PROTEIN_CLASS: 3.6.3.-
SOURCE: Curation
DGR: null
DGR_ERROR: null
KEGG: null
METACYC: null
BIGG: null
IMO1056: null
KEGG_PATHWAY: null
METACYC_PATHWAY: null
MODELSEED_PATHWAY: null
REFERENCES: null

189. Pseudomonasaeruginosa LPS G2 export via ABC system (cytoplasm to periplasm)
   H2O [cytosol] + ATP [cytosol] + Pseudomonas aeruginosa LPS - glycoform2 [cytosol] => ADP [cytosol] + Phosphate [cytosol] + H+ [cytosol] + Pseudomonas aeruginosa LPS - glycoform2 [periplasm]
   Genes: msbA
   Note: PROTEIN_ASSOCIATION: MsbA
PROTEIN_CLASS: 3.6.3.-
SOURCE: Curation
DGR: null
DGR_ERROR: null
KEGG: null
METACYC: null
BIGG: null
IMO1056: null
KEGG_PATHWAY: null
METACYC_PATHWAY: null
MODELSEED_PATHWAY: null
REFERENCES: null

190. Pseudomonasaeruginosa LPS G1 export via ABC system (cytoplasm to periplasm)
   H2O [cytosol] + ATP [cytosol] + Pseudomonas aeruginosa LPS - glycoform1 [cytosol] => ADP [cytosol] + Phosphate [cytosol] + H+ [cytosol] + Pseudomonas aeruginosa LPS - glycoform1 [periplasm]
   Genes: msbA
   Note: PROTEIN_ASSOCIATION: MsbA
PROTEIN_CLASS: 3.6.3.-
SOURCE: Curation
DGR: null
DGR_ERROR: null
KEGG: null
METACYC: null
BIGG: null
IMO1056: null
KEGG_PATHWAY: null
METACYC_PATHWAY: null
MODELSEED_PATHWAY: null
REFERENCES: null

191. Pseudomonas Common O polysaccharide transport via ABC system (cytoplasm to periplasm)
   H2O [cytosol] + ATP [cytosol] + Pseudomonas Common O Polysaccharide [cytosol] => ADP [cytosol] + Phosphate [cytosol] + H+ [cytosol] + Pseudomonas Common O Polysaccharide [periplasm]
   Genes: wzt and wzm
   Note: PROTEIN_ASSOCIATION: Wzt and Wzm
PROTEIN_CLASS: 3.A.1.103
SOURCE: Curation
DGR: null
DGR_ERROR: null
KEGG: null
METACYC: null
BIGG: null
IMO1056: null
KEGG_PATHWAY: null
METACYC_PATHWAY: null
MODELSEED_PATHWAY: null
REFERENCES: null

192. Ala-ala import via ABC transport
   H2O [cytosol] + ATP [cytosol] + Ala-Ala [periplasm] => ADP [cytosol] + Phosphate [cytosol] + H+ [cytosol] + Ala-Ala [cytosol]
   Genes: (PA4496 and PA4503 and PA4504 and PA4505 and PA4506) or (PA4497 and PA4503 and PA4504 and PA4505 and PA4506) or (PA4500 and PA4503 and PA4504 and PA4505 and PA4506) or (PA4502 and PA4503 and PA4504 and PA4505 and PA4506) or (PA4503 and PA4504 and PA4505 and PA4506 and PA5317)
   Note: PROTEIN_ASSOCIATION: (PA4496 or PA4500 or PA4502 or PA4497 or PA5317) and PA4503 and PA4504 and PA4505 and PA4506
PROTEIN_CLASS: 3.A.1.5
SOURCE: Curation
DGR: null
DGR_ERROR: null
KEGG: null
METACYC: null
BIGG: null
IMO1056: null
KEGG_PATHWAY: null
METACYC_PATHWAY: null
MODELSEED_PATHWAY: null
REFERENCES: null

193. N-Acetyl-galactosamine import via ABC system (periplasm to cytoplasm, irreversible)
   H2O [cytosol] + ATP [cytosol] + N-acetyl-D-galactosamine [periplasm] => ADP [cytosol] + H+ [cytosol] + N-Acetyl-D-galactosamine 6-phosphate [cytosol]
   Genes: (PA0136 and PA0137 and PA0138 and PA0146) or (PA3187 and PA3188 and PA3189 and PA3190)
   Note: PROTEIN_ASSOCIATION: (PA3190 and PA3189 and PA3188 and PA3187) or (PA0146 and PA0136 and PA0137 and PA0138)
PROTEIN_CLASS: 3.A.1.1.24|3.A.1.1.30
SOURCE: Curation
DGR: 0
DGR_ERROR: 2
KEGG: null
METACYC: null
BIGG: null
IMO1056: null
KEGG_PATHWAY: null
METACYC_PATHWAY: null
MODELSEED_PATHWAY: null
REFERENCES: null

194. Zinc import via ABC system (periplasm to cytoplasm, irreversible), EC 3.A.1.15.-, 7.2.2.s
   H2O [cytosol] + ATP [cytosol] + Zn2+ [periplasm] => ADP [cytosol] + Phosphate [cytosol] + Zn2+ [cytosol] + H+ [cytosol]
   Genes: (PA2407 and PA2408 and PA2409) or (PA2407 and PA2408 and znuB) or (PA2407 and PA2409 and znuC) or (PA2407 and znuC and znuB) or (PA2408 and PA2409 and PA2410) or (PA2408 and PA2409 and PA5498) or (PA2408 and PA2410 and znuB) or (PA2408 and PA5498 and znuB) or (PA2409 and PA2410 and znuC) or (PA2409 and PA5498 and znuC) or (PA2410 and znuC and znuB) or (PA5498 and znuC and znuB)
   Note: PROTEIN_ASSOCIATION: (PA2407 or PA2410 or PA5498) and (PA2408 or ZnuC) and (PA2409 or ZnuB)
PROTEIN_CLASS: 3.A.1.15.3|3.A.1.15.5
SOURCE: iMO1056|Opt208964
DGR: -6.82
DGR_ERROR: 0.72
KEGG: null
METACYC: null
BIGG: ZN2abc2|ZNabc
IMO1056: ZN2abc2
KEGG_PATHWAY: null
METACYC_PATHWAY: null
MODELSEED_PATHWAY: null
REFERENCES: null

195. Zinc export via ABC system (cytoplasm to periplasm, irreversible), EC 3.6.3.5, 7.2.2.j
   H2O [cytosol] + ATP [cytosol] + Zn2+ [cytosol] => ADP [cytosol] + Phosphate [cytosol] + H+ [cytosol] + Zn2+ [periplasm]
   Genes: (PA2407 and PA2408 and PA2409) or (PA2407 and PA2408 and znuB) or (PA2407 and PA2409 and znuC) or (PA2407 and znuC and znuB) or (PA2408 and PA2409 and PA5498) or (PA2408 and PA5498 and znuB) or (PA2409 and PA5498 and znuC) or (PA5498 and znuC and znuB)
   Note: PROTEIN_ASSOCIATION: (PA2407 or PA5498) and (PA2408 or ZnuC) and (PA2409 or ZnuB)
PROTEIN_CLASS: 3.A.1.15.3|3.A.1.15.5
SOURCE: iMO1056
DGR: -6.82
DGR_ERROR: 0.72
KEGG: null
METACYC: RXN0-5205.ce
BIGG: null
IMO1056: ZN2abc1
KEGG_PATHWAY: null
METACYC_PATHWAY: null
MODELSEED_PATHWAY: null
REFERENCES: null

196. Copper export via ABC system (cytoplasm to periplasm, irreversible), EC 3.6.3.-, 3.6.3.4, 3.A.3.-.-
   H2O [cytosol] + ATP [cytosol] + Cu2+ [cytosol] => ADP [cytosol] + Phosphate [cytosol] + H+ [cytosol] + Cu2+ [periplasm]
   Genes: (PA1429) or (PA1549) or (PA3920) or (nosF and nosY)
   Note: PROTEIN_ASSOCIATION: (NosY and NosF) or PA3920 or PA1549 or PA1429
PROTEIN_CLASS: 3.A.1.132.2|3.6.3.54|3.A.3.5
SOURCE: iMO1056|Opt208964
DGR: -6.82
DGR_ERROR: 0.72
KEGG: null
METACYC: 3.6.3.4-RXN.ce
BIGG: Cut1
IMO1056: Cut1
KEGG_PATHWAY: null
METACYC_PATHWAY: null
MODELSEED_PATHWAY: null
REFERENCES: null